purine ribonucleosides degradation in Escherichia albertii
Subsystem of Escherichia_albertii_Metacyc (JunGeng/Microbiota-D3), a genome-scale metabolic model of Escherichia albertii. It holds 6 reactions and 5 genes.

- guanosine + phosphate <-> guanine + alpha-D-ribose-1-phosphate in the system. guanosine phosphorylase (EC 2.4.2.15, 2.4.2.1), encoded by xapA or deoD or ppnP.
- inosine + phosphate <-> hypoxanthine + alpha-D-ribose-1-phosphate in the system. inosine phosphorylase (EC 2.4.2.1), encoded by xapA or deoD or ppnP. PMID 11337031.
- adenosine + phosphate <-> adenine + alpha-D-ribose-1-phosphate in the system. adenosine phosphorylase (EC 2.4.2.1), encoded by deoD or ppnP.
- alpha-D-ribose-1-phosphate <-> ribose-5-phosphate in the system. phosphodeoxyribomutase;alpha-D-ribose 1,5-phosphomutase (EC 5.4.2.7), encoded by deoB.
- adenosine + H+ + H2O -> ammonium + inosine in the system. adenosine deaminase (EC 3.5.4.4), encoded by add.
- phosphate + xanthosine -> alpha-D-ribose-1-phosphate + xanthine in the system. xanthosine phosphorylase;purine nucleoside phosphorylase (EC 2.4.2.1), encoded by xapA or ppnP. PMID 11337031, 12180982.